Methane metabolism - Cronobacter sakazakii Sp291
KEGG pathway csz00680
Organism: Cronobacter sakazakii Sp291 (Prokaryotes > Bacteria > Enterobacteria > Cronobacter)
Genes are placed on KEGG's reference pathway by orthology. The organism may not use every step.
Class: Metabolism > Energy metabolism

Serine biosynthesis, glycerate-3P => serine (module M00020, complete in this genome):
1) 3-Phospho-D-glycerate => 3-Phosphonooxypyruvate. 3-Phospho-D-glycerate + NAD+ <=> 3-Phosphonooxypyruvate + NADH + H+ (R01513, EC 1.1.1.95). Catalysed by D-3-phosphoglycerate dehydrogenase / 2-oxoglutarate reductase: CSSP291_02135.
2) 3-Phosphonooxypyruvate => O-Phospho-L-serine. O-Phospho-L-serine + 2-Oxoglutarate <=> 3-Phosphonooxypyruvate + L-Glutamate (R04173, EC 2.6.1.52). Catalysed by phosphoserine aminotransferase: CSSP291_11365.
3) O-Phospho-L-serine => L-Serine. O-Phospho-L-serine + H2O <=> L-Serine + Orthophosphate (R00582, EC 3.1.3.3). Catalysed by phosphoserine phosphatase: serB (CSSP291_15570).

Formaldehyde assimilation, xylulose monophosphate pathway (module M00344, partly present):
1) Formaldehyde => Glycerone. Reaction R01440. No gene is listed for this step.
2) Glycerone => Glycerone phosphate. Reaction R01011. No gene is listed for this step.
3) Glycerone phosphate <=> D-Fructose 1,6-bisphosphate. D-Fructose 1,6-bisphosphate <=> Glycerone phosphate + D-Glyceraldehyde 3-phosphate (R01068, EC 4.1.2.13). Catalysed by fructose-bisphosphate aldolase, class II: CSSP291_02105; fructose-bisphosphate aldolase, class I: CSSP291_05410.
4) D-Fructose 1,6-bisphosphate => D-Fructose 6-phosphate. D-Fructose 1,6-bisphosphate + H2O <=> D-Fructose 6-phosphate + Orthophosphate (R00762, EC 3.1.3.11). Catalysed by fructose-1,6-bisphosphatase II: glpX (CSSP291_17935); fructose-1,6-bisphosphatase I: CSSP291_01110.

Further reactions:
Glycine => L-Serine. 5,10-Methylenetetrahydrofolate + Glycine + H2O <=> Tetrahydrofolate + L-Serine (R00945, EC 2.1.2.1). Catalysed by glycine hydroxymethyltransferase: glyA (CSSP291_03505).
2-Phospho-D-glycerate <=> Phosphoenolpyruvate. 2-Phospho-D-glycerate <=> Phosphoenolpyruvate + H2O (R00658, EC 4.2.1.11). Catalysed by enolase 1/2/3: eno (CSSP291_02655).
Phosphoenolpyruvate => Oxaloacetate. Orthophosphate + Oxaloacetate <=> H2O + Phosphoenolpyruvate + CO2 (R00345, EC 4.1.1.31). Catalysed by phosphoenolpyruvate carboxylase: CSSP291_17615.
Oxaloacetate => (S)-Malate. (S)-Malate + NAD+ <=> Oxaloacetate + NADH + H+ (R00342, EC 1.1.1.37). Catalysed by malate dehydrogenase: CSSP291_16820.
Acetate <=> Acetyl phosphate. ATP + Acetate <=> ADP + Acetyl phosphate (R00315, EC 2.7.2.1). Catalysed by acetate kinase: CSSP291_04675.
Acetyl phosphate <=> Acetyl-CoA. Acetyl-CoA + Orthophosphate <=> CoA + Acetyl phosphate (R00230, EC 2.3.1.8). Catalysed by phosphate acetyltransferase: CSSP291_04670.
Acetate <=> Acetyl-CoA. ATP + Acetate + CoA <=> AMP + Diphosphate + Acetyl-CoA (R00235, EC 6.2.1.1). Catalysed by acetyl-CoA synthetase: CSSP291_00555.
(2R)-3-Sulfolactate => 3-Sulfopyruvate. (2R)-3-Sulfolactate + NAD+ <=> 3-Sulfopyruvate + NADH + H+ (R07136, EC 1.1.1.37). Catalysed by malate dehydrogenase: CSSP291_16820.
D-Fructose 6-phosphate => D-Fructose 1,6-bisphosphate. ATP + D-Fructose 6-phosphate <=> ADP + D-Fructose 1,6-bisphosphate (R00756, EC 2.7.1.11). Catalysed by 6-phosphofructokinase 1: CSSP291_19120; 6-phosphofructokinase 2: CSSP291_10135.
L-Serine => 5,10-Methylenetetrahydromethanopterin. L-Serine + 5,6,7,8-Tetrahydromethanopterin <=> 5,10-Methylenetetrahydromethanopterin + Glycine + H2O (R09099, EC 2.1.2.1). Catalysed by glycine hydroxymethyltransferase: glyA.
2-Phospho-D-glycerate <=> 3-Phospho-D-glycerate (R01518, EC 5.4.2.11, 5.4.2.12). Catalysed by 2,3-bisphosphoglycerate-dependent phosphoglycerate mutase: gpmA (CSSP291_12275); 2,3-bisphosphoglycerate-independent phosphoglycerate mutase: CSSP291_19065; 2,3-bisphosphoglycerate-dependent phosphoglycerate mutase: CSSP291_15475.
Formate => CO2. Formate + NAD+ <=> H+ + CO2 + NADH (R00519, EC 1.17.1.9). Catalysed by formate dehydrogenase major subunit: CSSP291_14015, CSSP291_17845, CSSP291_17850; formate dehydrogenase iron-sulfur subunit: CSSP291_17855; formate dehydrogenase subunit gamma: CSSP291_17860.
CO2 => Formate. CO2 + Hydrogen <=> Formate (R12754, EC 1.17.98.5). Catalysed by formate dehydrogenase (hydrogenase) / hydrogen-dependent carbon dioxide reductase: CSSP291_09755, CSSP291_09780, CSSP291_09760.
Pyruvate => Phosphoenolpyruvate. ATP + Pyruvate + H2O <=> AMP + Phosphoenolpyruvate + Orthophosphate (R00199, EC 2.7.9.2). Catalysed by pyruvate, water dikinase: CSSP291_09995.
S-(Hydroxymethyl)glutathione => S-Formylglutathione. S-(Hydroxymethyl)glutathione + NAD+ <=> S-Formylglutathione + NADH + H+ (R06983, EC 1.1.1.284). Catalysed by S-(hydroxymethyl)glutathione dehydrogenase / alcohol dehydrogenase: CSSP291_08345.
S-Formylglutathione => Formate. S-Formylglutathione + H2O <=> Formate + Glutathione (R00527, EC 3.1.2.12). Catalysed by S-formylglutathione hydrolase: CSSP291_05145.

Modules complete in this genome:
Serine biosynthesis, glycerate-3P => serine (M00020)
